The Consensus Genome-Scale Metabolic Model of Yeast (hongzhonglu/digital_cell_course): Transport [c, er]
Organism: Saccharomyces cerevisiae S288C
28 reactions and 4 genes.

reaction | equation | compartment | EC | gene rule | PMID
1D-myo-inositol 1-phosphate transport | 1D-myo-inositol 1-phosphate [endoplasmic reticulum] <=> 1D-myo-inositol 1-phosphate [cytoplasm] | several | - | - | -
ADP transport | ADP [cytoplasm] <=> ADP [endoplasmic reticulum] | several | - | - | -
ATP transport | ATP [cytoplasm] <=> ATP [endoplasmic reticulum] | several | - | - | -
CO2 transport | CO2 [cytoplasm] <=> CO2 [endoplasmic reticulum] | several | - | - | -
coenzyme A transport | CoA [cytoplasm] <=> CoA [endoplasmic reticulum] | several | - | - | -
dolichol phosphate transport | dolichyl phosphate [cytoplasm] <=> dolichyl phosphate [endoplasmic reticulum] | several | - | - | -
ergosta-5,6,22,24,(28)-tetraen-3beta-ol transport | ergosta-5,7,22,24(28)-tetraen-3beta-ol [cytoplasm] <=> ergosta-5,7,22,24(28)-tetraen-3beta-ol [endoplasmic reticulum] | several | - | - | -
ergosterol transport | ergosterol [endoplasmic reticulum] <=> ergosterol [cytoplasm] | several | - | - | -
H+ diffusion | H+ [cytoplasm] <=> H+ [endoplasmic reticulum] | several | - | - | -
hexacosanoyl-CoA transport | hexacosanoyl-CoA [cytoplasm] <=> hexacosanoyl-CoA [endoplasmic reticulum] | several | - | - | -
mannan transport | mannan [cytoplasm] <=> mannan [endoplasmic reticulum] | several | - | - | -
NADP(+) transport | NADP(+) [cytoplasm] <=> NADP(+) [endoplasmic reticulum] | several | - | - | -
NADPH transport | NADPH [cytoplasm] <=> NADPH [endoplasmic reticulum] | several | - | - | -
O2 transport | oxygen [cytoplasm] <=> oxygen [endoplasmic reticulum] | several | - | - | -
palmitoyl-CoA transport | palmitoyl-CoA [cytoplasm] <=> palmitoyl-CoA [endoplasmic reticulum] | several | - | - | -
squalene transport | squalene [cytoplasm] <=> squalene [endoplasmic reticulum] | several | - | - | -
squalene-2,3-epoxide transport | (S)-2,3-epoxysqualene [endoplasmic reticulum] <=> (S)-2,3-epoxysqualene [cytoplasm] | several | - | - | -
tetracosanoyl-CoA transport | tetracosanoyl-CoA [cytoplasm] <=> tetracosanoyl-CoA [endoplasmic reticulum] | several | - | - | -
water diffusion | H2O [cytoplasm] <=> H2O [endoplasmic reticulum] | several | - | AQY2 [YLL052C] or AQY1 [YPR192W] | -
long-chain base transport | long-chain base backbone [endoplasmic reticulum] => long-chain base backbone [cytoplasm] | several | - | - | -
long-chain base phosphate transport | long-chain base phosphate backbone [endoplasmic reticulum] => long-chain base phosphate backbone [cytoplasm] | several | - | - | -
Manganese-transporting ATPase 1 (EC 3.6.3.-) | ATP [cytoplasm] + H2O [cytoplasm] + Mn(2+) [cytoplasm] <=> ADP [cytoplasm] + H+ [cytoplasm] + phosphate [cytoplasm] + Mn(2+) [endoplasmic reticulum] | several | 3.6.3.- | SPF1 [YEL031W] | -
Putative sulfate transporter YPR003C | sulphate [cytoplasm] <=> sulphate [endoplasmic reticulum] | several | - | YPR003C | -
acetate transport | acetate [cytoplasm] <=> acetate [endoplasmic reticulum] | several | - | - | -
O-phosphoethanolamine transport | H+ [cytoplasm] + O-phosphoethanolamine [cytoplasm] <=> H+ [endoplasmic reticulum] + O-phosphoethanolamine [endoplasmic reticulum] | several | - | - | -
UMP transport | UMP [cytoplasm] <=> UMP [endoplasmic reticulum] | several | - | - | -
glutathione transport | glutathione [cytoplasm] <=> glutathione [endoplasmic reticulum] | several | - | - | -
UDP-D-glucose transport | UDP-D-glucose [cytoplasm] <=> UDP-D-glucose [endoplasmic reticulum] | several | - | - | -